One subsystem of Lactobacillus_SEED_model (zimmmermann-kogadeeva-group/GEMsembler), a genome-scale metabolic model of an organism or community that the file does not name: 7 reactions and 8 genes.
The model file names no subsystems; reactions are grouped by the subsystem or pathway that their identifiers have in BiGG, VMH, KEGG or MetaCyc, so a group may be only a fragment of its pathway.

- 2-Oxoglutarate + L-Tyrosine <=> L-Glutamate + p-hydroxyphenylpyruvate in the cytosol_0. L-Tyrosine:2-oxoglutarate aminotransferase (EC 2.6.1.1, 2.6.1.5, 2.6.1.57), encoded by (WP_016511714.1 or WP_003644264.1 or WP_003642565.1 or WP_003644265.1 or WP_033608875.1 or WP_003643296.1 or WP_011101880.1) or (unknown gene and WP_011101825.1).
- 2-Octaprenyl-6-hydroxyphenol + S-Adenosyl-L-methionine => S-Adenosyl-homocysteine + 2-Octaprenyl-6-methoxyphenol + H+ in the cytosol_0. S adenosyl L methionine 3 all trans octaprenylbenzene 1 2 diol 2 O methyltransferase (EC 2.1.1.222), encoded by unknown gene.
- 4-Hydroxybenzoate + Farnesylfarnesylgeraniol => PPi + H+ + 3-Octaprenyl-4-hydroxybenzoate in the cytosol_0. all trans octaprenyl diphosphate 4 hydroxybenzoate 3 octaprenyltransferase (EC 2.5.1.-, 2.5.1.39), encoded by unknown gene.
- H+ + 3-Octaprenyl-4-hydroxybenzoate => 2-Octaprenylphenol + CO2 in the cytosol_0. 3 octaprenyl 4 hydroxybenzoate carboxy lyase (EC 4.1.1.-), encoded by unknown gene.
- 2-Octaprenyl-6-methoxy-1,4-benzoquinone + S-Adenosyl-L-methionine => 2-Octaprenyl-3-methyl-6-methoxy-1,4-benzoquinone + H+ + S-Adenosyl-homocysteine in the cytosol_0. rxn03397_c0 (EC 2.1.1.201), encoded by unknown gene.
- H+ + 2-Octaprenyl-3-methyl-6-methoxy-1,4-benzoquinone + O2 + NADPH => H2O + 2-Octaprenyl-3-methyl-5-hydroxy-6-methoxy-1,4-benzoquinone + NADP in the cytosol_0. 2 Octaprenyl 3 methyl 6 methoxy 1 4 benzoquinone NADPH2 oxygen oxidoreductase (EC 1.14.13.-), encoded by unknown gene.
- S-Adenosyl-L-methionine + 2-Octaprenyl-3-methyl-5-hydroxy-6-methoxy-1,4-benzoquinone => H+ + Ubiquinone-8 + S-Adenosyl-homocysteine in the cytosol_0. 3-demethylubiquinone-9 3-o-methyltransferase (EC 2.1.1.64), encoded by unknown gene.

Subsystem: Ubiquinone and other terpenoid-quinone biosynthesis